A KEGG organism pathway
Organism: Serratia sp. UGAL515B_01 (Prokaryotes > Bacteria > Enterobacteria > Serratia)
Derived from the reference map by orthology, which does not show that the pathway is active here.
Only part of this genome's gene assignments is listed here.

Reactions
  Cyclohexane-1-carboxylate => trans-4-Hydroxycyclohexanecarboxylate. Cyclohexane-1-carboxylate + 2 Reduced ferredoxin + Oxygen + 2 H+ <=> trans-4-Hydroxycyclohexanecarboxylate + 2 Oxidized ferredoxin + H2O (R13327, EC 1.14.15.40). Catalysed by ferredoxin, 2Fe-2S: fdx (OK023_11420).
  3-Oxoadipyl-CoA => Succinyl-CoA + Acetyl-CoA. Succinyl-CoA + Acetyl-CoA <=> CoA + 3-Oxoadipyl-CoA (R00829, EC 2.3.1.16). Catalysed by acetyl-CoA acyltransferase: fadI (OK023_10480), fadA (OK023_19035).
  3-Hydroxypimeloyl-CoA => 3-Oxopimeloyl-CoA. 3-Hydroxypimeloyl-CoA + NAD+ <=> 3-Oxopimeloyl-CoA + NADH + H+ (R05305, EC 1.1.1.35). Catalysed by 3-hydroxyacyl-CoA dehydrogenase / enoyl-CoA hydratase / 3-hydroxybutyryl-CoA epimerase: fadJ (OK023_10475); 3-hydroxyacyl-CoA dehydrogenase / enoyl-CoA hydratase / 3-hydroxybutyryl-CoA epimerase / enoyl-CoA isomerase: fadB (OK023_19040).
  3-Oxopimeloyl-CoA => Glutaryl-CoA. 3-Oxopimeloyl-CoA + CoA <=> Glutaryl-CoA + Acetyl-CoA (R05586, EC 2.3.1.16). Catalysed by acetyl-CoA acyltransferase: fadI, fadA.
  Crotonoyl-CoA => (S)-3-Hydroxybutanoyl-CoA. (S)-3-Hydroxybutanoyl-CoA <=> Crotonoyl-CoA + H2O (R03026, EC 4.2.1.17). Catalysed by 3-hydroxyacyl-CoA dehydrogenase / enoyl-CoA hydratase / 3-hydroxybutyryl-CoA epimerase: fadJ; 3-hydroxyacyl-CoA dehydrogenase / enoyl-CoA hydratase / 3-hydroxybutyryl-CoA epimerase / enoyl-CoA isomerase: fadB.
  Acetoacetyl-CoA => Acetyl-CoA. 2 Acetyl-CoA <=> CoA + Acetoacetyl-CoA (R00238, EC 2.3.1.16). Catalysed by acetyl-CoA acyltransferase: fadI, fadA.

The pathway described above: Benzoate degradation - Serratia sp. UGAL515B_01
KEGG pathway seru00362
Class: Metabolism > Xenobiotics biodegradation and metabolism
